AGORA2 Helicobacter pylori Hp P 11: Phenylpropanoid biosynthesis
Organism: Helicobacter pylori Hp P 11
4 reactions and 2 genes.
Reactions are grouped by the subsystem they have in other AGORA2 strains.

1. Coniferyl aldehyde:NADP oxidoreductase
   Coniferaldehyde + H2O + NADP+ <=> Ferulate + 2 H+ + NADPH  (cytoplasm)
   Genes: WP_000418312.1 or AYS06_RS01415

2. Coniferyl aldehyde:NAD oxidoreductase
   Coniferaldehyde + H2O + NAD+ <=> Ferulate + 2 H+ + NADH  (cytoplasm)
   Genes: WP_000418312.1 or AYS06_RS01415

3. sinapoyl aldehyde:NADP oxidoreductase
   H2O + NADP+ + Sinapaldehyde <=> 2 H+ + NADPH + Sinapate  (cytoplasm)
   Genes: WP_000418312.1 or AYS06_RS01415

4. sinapoyl aldehyde:NAD oxidoreductase
   H2O + NAD+ + Sinapaldehyde <=> 2 H+ + NADH + Sinapate  (cytoplasm)
   Genes: AYS06_RS01415 or WP_000418312.1

Genes: WP_000418312.1, AYS06_RS01415